Pentose phosphate pathway in Acinetobacter baumannii strain 470.1311
Subsystem of iCN718 strain model 470.1311, a genome-scale metabolic model of Acinetobacter baumannii strain 470.1311. It holds 11 reactions and 11 genes.

1. Phosphopentomutase 2 (deoxyribose) (PPM2), EC 5.4.2.7
   2-Deoxy-D-ribose 1-phosphate ⇌ 2-Deoxy-D-ribose 5-phosphate  (cytosol)

2. Deoxyribose-phosphate aldolase (DRPA), EC 4.1.2.4
   2-Deoxy-D-ribose 5-phosphate → Acetaldehyde + Glyceraldehyde 3-phosphate  (cytosol)

3. Transketolase (TKT1), EC 2.2.1.1
   Alpha-D-Ribose 5-phosphate + D-Xylulose 5-phosphate ⇌ Glyceraldehyde 3-phosphate + Sedoheptulose 7-phosphate  (cytosol)
   Genes: ABAYE2116 or (ABAYE2823 and ABAYE2824)

4. Transketolase (TKT2), EC 2.2.1.1
   D-Erythrose 4-phosphate + D-Xylulose 5-phosphate ⇌ D-Fructose 6-phosphate + Glyceraldehyde 3-phosphate  (cytosol)
   Genes: ABAYE2116 or (ABAYE2823 and ABAYE2824)

5. Transaldolase (TALA), EC 2.2.1.2
   Glyceraldehyde 3-phosphate + Sedoheptulose 7-phosphate ⇌ D-Erythrose 4-phosphate + D-Fructose 6-phosphate  (cytosol)
   Genes: ABAYE1510

6. Gluconokinase (GNK), EC 2.7.1.12
   ATP C10H12N5O13P3 + D-Gluconate → 6-Phospho-D-gluconate + ADP C10H12N5O10P2 + H+  (cytosol)
   Genes: ABAYE3278

7. 6-phosphogluconate dehydratase (EDD), EC 4.2.1.12
   6-Phospho-D-gluconate → 2-Dehydro-3-deoxy-D-gluconate 6-phosphate + H2O  (cytosol)
   Genes: ABAYE3281

8. 2-dehydro-3-deoxy-phosphogluconate aldolase (EDA), EC 4.1.2.14, 4.1.2.55
   2-Dehydro-3-deoxy-D-gluconate 6-phosphate → Glyceraldehyde 3-phosphate + Pyruvate  (cytosol)
   Genes: ABAYE3280

9. Phosphopentomutase (PPM), EC 5.4.2, 5.4.2.2, 5.4.2.7
   Alpha-D-Ribose 1-phosphate ⇌ Alpha-D-Ribose 5-phosphate  (cytosol)
   Genes: ABAYE2928 or ABAYE3800

10. Ribose-5-phosphate isomerase (RPI), EC 5.3.1.6
   Alpha-D-Ribose 5-phosphate ⇌ D-Ribulose 5-phosphate  (cytosol)
   Genes: ABAYE1650

11. Ribulose 5-phosphate 3-epimerase (RPE), EC 5.1.3.1
   D-Ribulose 5-phosphate ⇌ D-Xylulose 5-phosphate  (cytosol)
   Genes: ABAYE3114

Genes: ABAYE3114, ABAYE1650, ABAYE2116, ABAYE2823, ABAYE2824, ABAYE1510, ABAYE3280, ABAYE3278, ABAYE3281, ABAYE2928, ABAYE3800